Purine metabolism in Bdellovibrio bacteriovorus HD100
Subsystem of KBase model GCF_000196175.1, a genome-scale metabolic model of Bdellovibrio bacteriovorus HD100. It holds 48 reactions and 32 genes.
The model file names no subsystems; reactions are grouped by the subsystem or pathway that their identifiers have in BiGG, VMH, KEGG or MetaCyc, so a group may be only a fragment of its pathway.

reaction | equation | compartment | EC | gene rule | PMID
guanosine-3',5'-bis(diphosphate) 3'-diphosphohydrolase | H2O + Guanosine 3',5'-bis(diphosphate) -> PPi + GDP | cytosol | 3.1.7.2 | BD_RS07135 | -
ATP:AMP phosphotransferase | ATP + AMP + H+ <-> 2 ADP | cytosol | 2.7.4.3 | BD_RS13525 | -
AMP phosphoribohydrolase | H2O + AMP <-> ribose-5-phosphate + Adenine | cytosol | 3.2.2.4 | BD_RS05615 | -
Adenine aminohydrolase | H2O + H+ + Adenine -> NH3 + HYXN | cytosol | 3.5.4.2 | adeD [BD_RS12040] | -
IMP:diphosphate phospho-D-ribosyltransferase | PRPP + HYXN -> PPi + H+ + IMP | cytosol | 2.4.2.8 | hpt [BD_RS14745] and hpt [BD_RS00575] | -
IMP:L-aspartate ligase (GDP-forming) | GTP + L-Aspartate + IMP -> Phosphate + GDP + 2 H+ + Adenylosuccinate | cytosol | 6.3.4.4 | BD_RS06630 | -
N6-(1,2-dicarboxyethyl)AMP AMP-lyase (fumarate-forming) | Adenylosuccinate <-> AMP + Fumarate | cytosol | 4.3.2.2 | purB [BD_RS08870] | -
1-(5'-Phosphoribosyl)-5-amino-4-(N-succinocarboxamide)-imidazole AMP-lyase | SAICAR <-> H+ + Fumarate + AICAR | cytosol | 4.3.2.2 | purB [BD_RS08870] | -
10-Formyltetrahydrofolate:5'-phosphoribosyl-5-amino-4-imidazolecarboxamide formyltransferase | 10-Formyltetrahydrofolate + AICAR <-> Tetrahydrofolate + FAICAR | cytosol | 2.1.2.3 | purH [BD_RS13760] | -
10-Formyltetrahydrofolate:5'-phosphoribosylglycinamide formyltransferase | 10-Formyltetrahydrofolate + GAR <-> H+ + Tetrahydrofolate + N-Formyl-GAR | cytosol | 2.1.2.2 | purN [BD_RS13775] | -
5'-Phosphoribosylformylglycinamide:L-glutamine amido-ligase (ADP-forming) | H2O + ATP + L-Glutamine + N-Formyl-GAR -> ADP + Phosphate + L-Glutamate + H+ + 5'-Phosphoribosylformylglycinamidine | cytosol | 6.3.5.3 | BD_RS13765 and BD_RS13770 | -
2-(Formamido)-N1-(5-phosphoribosyl)acetamidine cyclo-ligase (ADP-forming) | ATP + 5'-Phosphoribosylformylglycinamidine <-> ADP + Phosphate + H+ + AIR | cytosol | 6.3.3.1 | purM [BD_RS13755] | -
IMP 1,2-hydrolase (decyclizing) | H2O + IMP <-> FAICAR | cytosol | 2.1.2.3, 3.5.4.10 | purH [BD_RS13760] | -
IMP:NAD+ oxidoreductase | H2O + NAD + IMP <-> NADH + H+ + XMP | cytosol | 1.1.1.205 | guaB [BD_RS09505] | -
Xanthosine-5'-phosphate:L-glutamine amido-ligase (AMP-forming) | H2O + ATP + L-Glutamine + XMP -> PPi + AMP + L-Glutamate + 3 H+ + GMP | cytosol | 6.3.5.2 | - | -
ATP:GMP phosphotransferase | ATP + H+ + GMP <-> ADP + GDP | cytosol | 2.7.4.8 | gmk [BD_RS07125] | -
inosine:phosphate alpha-D-ribosyltransferase | Phosphate + Inosine <-> HYXN + Ribose 1-phosphate | cytosol | 2.4.2.1, 2.4.2.15 | BD_RS17650 | -
hypoxanthine:NAD+ oxidoreductase | H2O + NAD + HYXN <-> NADH + H+ + XAN | cytosol | 1.17.1.4 | xdhB [BD_RS12030] or BD_RS12025 or BD_RS12025 | -
xanthine:NAD+ oxidoreductase | H2O + NAD + XAN -> NADH + H+ + Urate | cytosol | 1.1.1.204, 1.17.1.4 | BD_RS12025 and xdhB [BD_RS12030] | -
XMP:pyrophosphate phosphoribosyltransferase | PRPP + XAN -> PPi + H+ + XMP | cytosol | 2.4.2.22, 2.4.2.8 | hpt [BD_RS14745] and hpt [BD_RS00575] | -
Xanthosine:orthophosphate ribosyltransferase | Phosphate + Xanthosine <-> XAN + Ribose 1-phosphate | cytosol | 2.4.2.-, 2.4.2.1 | BD_RS17650 | -
guanosine:phosphate alpha-D-ribosyltransferase | Phosphate + Guanosine <-> Guanine + Ribose 1-phosphate | cytosol | 2.4.2.1, 2.4.2.15 | BD_RS17650 | -
GMP:diphosphate 5-phospho-alpha-D-ribosyltransferase | PRPP + Guanine -> PPi + H+ + GMP | cytosol | 2.4.2.22, 2.4.2.7, 2.4.2.8 | hpt [BD_RS14745] and hpt [BD_RS00575] | -
Deoxyguanosine:orthophosphate ribosyltransferase | Phosphate + Deoxyguanosine <-> Guanine + deoxyribose-1-phosphate | cytosol | 2.4.2.1, 2.4.2.4 | BD_RS17650 | -
Deoxyadenosine:orthophosphate ribosyltransferase | Phosphate + Deoxyadenosine <-> Adenine + deoxyribose-1-phosphate | cytosol | 2.4.2.1 | BD_RS17650 | -
AMP:diphosphate phospho-D-ribosyltransferase | PRPP + Adenine -> PPi + AMP + H+ | cytosol | 2.4.2.7, 2.4.2.8 | BD_RS03860 | -
Adenosine:phosphate alpha-D-ribosyltransferase | Phosphate + Adenosine <-> Adenine + Ribose 1-phosphate | cytosol | 2.4.2.1 | BD_RS17650 | -
Deoxyinosine:orthophosphate ribosyltransferase | Phosphate + Deoxyinosine <-> HYXN + deoxyribose-1-phosphate | cytosol | 2.4.2.1, 2.4.2.4 | BD_RS17650 | -
1-(5-Phospho-D-ribosyl)-5-amino-4-imidazolecarboxylate carboxy-lyase | H+ + 5'-Phosphoribosyl-4-carboxy-5-aminoimidazole -> CO2 + AIR | cytosol | 4.1.1.21 | BD_RS13790 or BD_RS13790 | -
2'-Deoxyguanosine 5'-triphosphate:oxydized-thioredoxin 2'-oxidoreductase | GTP + trdrd -> H2O + dGTP + trdox | cytosol | 1.17.4.2 | nrdD [BD_RS11845] | -
ATP:dGDP phosphotransferase | ATP + dGDP <-> ADP + dGTP | cytosol | 2.7.4.6 | ndk [BD_RS17510] | -
rxn04457 | 5-Hydroxy-2-oxo-4-ureido-2,5-dihydro-1H-imidazole-5-carboxylate -> CO2 + (R)-Allantoin | cytosol | - | - | -
5-phosphoribosylamine:diphosphate phospho-alpha-D-ribosyltransferase (glutamate-amidating) | H2O + L-Glutamine + PRPP -> PPi + L-Glutamate + H+ + 5-Phosphoribosylamine | cytosol | 2.4.2.14 | purF [BD_RS13795] | -
5-Phospho-D-ribosylamine:glycine ligase (ADP-forming) | ATP + Glycine + 5-Phosphoribosylamine -> ADP + Phosphate + H+ + GAR | cytosol | 6.3.4.13 | purD [BD_RS13780] | -
ATP:GDP phosphotransferase | ATP + GDP <-> ADP + GTP | cytosol | 2.7.4.6 | ndk [BD_RS17510] | -
ATP:(d)GMP phosphotransferase | ATP + H+ + dGMP <-> ADP + dGDP | cytosol | 2.7.4.12, 2.7.4.8 | gmk [BD_RS07125] | -
1-(5-Phosphoribosyl)-5-amino-4-carboxyimidazole:L-aspartate ligase (ADP-forming) | ATP + L-Aspartate + 5'-Phosphoribosyl-4-carboxy-5-aminoimidazole -> ADP + Phosphate + H+ + SAICAR | cytosol | 6.3.2.6 | BD_RS13785 | -
ATP:IDP phosphotransferase | ATP + IDP <-> ADP + ITP | cytosol | 2.7.4.6 | ndk [BD_RS17510] | -
ADPribose ribophosphohydrolase | H2O + ADPribose -> AMP + 2 H+ + ribose-5-phosphate | cytosol | 3.6.1.-, 3.6.1.13, 3.6.1.21 | BD_RS14565 and BD_RS12595 | -
2'-Deoxyadenosine 5'-diphosphate:oxidized-thioredoxin 2'-oxidoreductase | ADP + trdrd -> H2O + dADP + trdox | cytosol | 1.17.4.1 | BD_RS09035 or BD_RS09040 | -
ATP:dAMP phosphotransferase | ATP + H+ + dAMP <-> ADP + dADP | cytosol | 2.7.4.11, 2.7.4.3 | BD_RS13525 | -
ATP:dADP phosphotransferase | ATP + dADP <-> ADP + dATP | cytosol | 2.7.4.6 | ndk [BD_RS17510] | -
ATP:GTP 3'-diphosphotransferase | ATP + GTP <-> AMP + 2 H+ + Guanosine 5'-triphosphate,3'-diphosphate | cytosol | 2.7.6.5 | BD_RS07135 | -
ATP diphosphate-lyase (cyclizing; 3',5'-cyclic-AMP-forming) | ATP -> PPi + H+ + cAMP | cytosol | 4.6.1.1 | (BD_RS01705 and BD_RS12060 and BD_RS05120) or (BD_RS01705 and BD_RS12060 and BD_RS05120) | -
2'-Deoxyguanosine 5'-diphosphate:oxidized-thioredoxin 2'-oxidoreductase | GDP + trdrd -> H2O + dGDP + trdox | cytosol | 1.17.4.1 | BD_RS09035 or BD_RS09040 | -
Deoxyadenosine aminohydrolase | H2O + H+ + Deoxyadenosine -> NH3 + Deoxyinosine | cytosol | 3.5.4.4 | add [BD_RS15895] | -
Adenosine aminohydrolase | H2O + H+ + Adenosine -> NH3 + Inosine | cytosol | 3.5.4.4 | add [BD_RS15895] | -
2'-Deoxyadenosine 5'-triphosphate:oxydized-thioredoxin 2'-oxidoreductase | ATP + trdrd -> H2O + dATP + trdox | cytosol | 1.17.4.2 | nrdD [BD_RS11845] | -